Complex alcohol metabolism in Saccharomyces cerevisiae S288C
Subsystem of Model Exported from COBRA Toolbox (hongzhonglu/yeast_GEM_multi_omics_analysis), a genome-scale metabolic model of Saccharomyces cerevisiae S288C. It holds 11 reactions and 12 genes.

reaction | equation | compartment | EC | gene rule | PMID
3-methyl-2-oxobutanoate decarboxylase | 3-methyl-2-oxobutanoate + H+ => CO2 + isobutyraldehyde | cytoplasm | - | PDC6 [YGR087C] or PDC1 [YLR044C] or PDC5 [YLR134W] | -
aldehyde dehydrogenase (isobutyl alcohol, NAD) | H+ + isobutyraldehyde + NADH => isobutanol + NAD | cytoplasm | - | ADH5 [YBR145W] or SFA1 [YDL168W] or ADH1 [YOL086C] | -
aldehyde dehydrogenase (isobutyl alcohol, NADP) | H+ + isobutyraldehyde + NADPH => isobutanol + NADP(+) | cytoplasm | - | ADH7 [YCR105W] or ADH6 [YMR318C] | -
3-methyl-2-oxopentanoate decarboxylase | (S)-3-methyl-2-oxopentanoate + H+ => 2-methylbutanal + CO2 | cytoplasm | - | THI3 [YDL080C] or PDC6 [YGR087C] or PDC1 [YLR044C] or PDC5 [YLR134W] | -
aldehyde dehydrogenase (2-methylbutanol, NAD) | 2-methylbutanal + H+ + NADH => 2-methylbutanol + NAD | cytoplasm | - | ADH5 [YBR145W] or SFA1 [YDL168W] or ADH1 [YOL086C] | -
aldehyde dehydrogenase (2-methylbutanol, NADP) | 2-methylbutanal + H+ + NADPH => 2-methylbutanol + NADP(+) | cytoplasm | - | ADH7 [YCR105W] or YPR1 [YDR368W] or ADH6 [YMR318C] | -
aldehyde dehydrogenase (2-methylbutanol, NAD) | 2-methylbutanal + H+ + NADH => 2-methylbutanol + NAD | cytoplasm | - | ADH4 [YGL256W] or ADH3 [YMR083W] | -
aldehyde dehydrogenase (isoamyl alcohol, NAD) | 3-methylbutanal + H+ + NADH => isoamylol + NAD | cytoplasm | - | ADH5 [YBR145W] or SFA1 [YDL168W] or ADH1 [YOL086C] | -
aldehyde dehydrogenase (isoamyl alcohol, NAD) | 3-methylbutanal + H+ + NADH => isoamylol + NAD | cytoplasm | - | ADH4 [YGL256W] or ADH3 [YMR083W] | -
aldehyde dehydrogenase (isoamyl alcohol, NADP) | 3-methylbutanal + H+ + NADPH => isoamylol + NADP(+) | cytoplasm | - | ADH7 [YCR105W] or ADH6 [YMR318C] | -
aldehyde dehydrogenase (isobutyl alcohol, NAD) | H+ + isobutyraldehyde + NADH => isobutanol + NAD | cytoplasm | - | ADH4 [YGL256W] or ADH3 [YMR083W] | -

Genes: PDC6, PDC1, PDC5, THI3, ADH5, SFA1, ADH1, ADH4, ADH3, ADH7, YPR1, ADH6